Cardiolipin Biosynthesis CL(i-12:0/i-22:0/a-13:0/a-13:0) (SMP0054313, PW055221)

Organism: Homo sapiens
Category: Disease

Reactions and transport
1. NADH + Dihydroxyacetone phosphate + Hydrogen Ion => NAD + Glycerol 3-phosphate; catalysed by Glycerol-3-phosphate dehydrogenase [NAD(+)], cytoplasmic (GPD1)
2. Isododecanoyl-CoA + Glycerol 3-phosphate => Coenzyme A + LPA(i-12:0/0:0); catalysed by Glycerol-3-phosphate acyltransferase 1, mitochondrial (GPAM)
3. LPA(i-12:0/0:0) + Isodocosanoyl-CoA => Coenzyme A + PA(i-12:0/i-22:0); catalysed by 1-acyl-sn-glycerol-3-phosphate acyltransferase epsilon (AGPAT5)
4. PA(i-12:0/i-22:0) + Cytidine triphosphate => CDP-DG(i-12:0/i-22:0) + Pyrophosphate; catalysed by Phosphatidate cytidylyltransferase 2 (CDS2); EC 2.7.7.41
5. CDP-DG(i-12:0/i-22:0) + Glycerol 3-phosphate => Cytidine monophosphate + PGP(i-12:0/i-22:0); catalysed by CDP-diacylglycerol--glycerol-3-phosphate 3-phosphatidyltransferase, mitochondrial (PGS1); EC 2.7.8.5
6. Water + PGP(i-12:0/i-22:0) => PG(i-12:0/i-22:0) + Phosphate; catalysed by Phosphatidylglycerophosphatase and protein-tyrosine phosphatase 1 (PTPMT1)
7. PG(i-12:0/i-22:0) + CDP-DG(a-13:0/a-13:0) => Cytidine monophosphate + CL(i-12:0/i-22:0/a-13:0/a-13:0); catalysed by Cardiolipin synthase (CRLS1)

Linked pathways
Glycolysis via Dihydroxyacetone phosphate

Proteins
Phosphatidate cytidylyltransferase 2 (CDS2, O95674); Cardiolipin synthase (CRLS1, Q9UJA2); CDP-diacylglycerol--glycerol-3-phosphate 3-phosphatidyltransferase, mitochondrial (PGS1, Q32NB8); Glycerol-3-phosphate acyltransferase 1, mitochondrial (GPAM, Q9HCL2); Glycerol-3-phosphate dehydrogenase [NAD(+)], cytoplasmic (GPD1, P21695); Phosphatidylglycerophosphatase and protein-tyrosine phosphatase 1 (PTPMT1, Q8WUK0); 1-acyl-sn-glycerol-3-phosphate acyltransferase epsilon (AGPAT5, Q9NUQ2)

Metabolites
CDP-DG(a-13:0/a-13:0); CDP-DG(i-12:0/i-22:0); CL(i-12:0/i-22:0/a-13:0/a-13:0); Coenzyme A; Cytidine monophosphate; Cytidine triphosphate; Dihydroxyacetone phosphate; Glycerol 3-phosphate; Hydrogen Ion; Isodocosanoyl-CoA; Isododecanoyl-CoA; LPA(i-12:0/0:0); NAD; NADH; PA(i-12:0/i-22:0); PG(i-12:0/i-22:0); PGP(i-12:0/i-22:0); Phosphate; Pyrophosphate; Water

Summary
Cardiolipin (CL) is an important component of the inner mitochondrial membrane where it constitutes about 20% of the total lipid composition. It is essential for the optimal function of numerous enzymes that are involved in mitochondrial energy metabolism. (Wikipedia) Cardiolipin biosynthesis occurs mainly in the mitochondria, but there also exists an alternative synthesis route for CDP-diacylglycerol that takes place in the endoplasmic reticulum. This second route may supplement this pathway. All membrane-localized enzymes are coloured dark green in the image. First, dihydroxyacetone phosphate (or glycerone phosphate) from glycolysis is used by the cytosolic enzyme glycerol-3-phosphate dehydrogenase [NAD(+)] to synthesize sn-glycerol 3-phosphate. Second, the mitochondrial outer membrane enzyme glycerol-3-phosphate acyltransferase esterifies an acyl-group to the sn-1 position of sn-glycerol 3-phosphate to form 1-acyl-sn-glycerol 3-phosphate (lysophosphatidic acid or LPA). Third, the enzyme 1-acyl-sn-glycerol-3-phosphate acyltransferase converts LPA into phosphatidic acid (PA or 1,2-diacyl-sn-glycerol 3-phosphate) by esterifying an acyl-group to the sn-2 position of the glycerol backbone. PA is then transferred to the inner mitochondrial membrane to continue cardiolipin synthesis. Fourth, magnesium-dependent phosphatidate cytidylyltransferase catalyzes the conversion of PA into CDP-diacylglycerol. Fifth, CDP-diacylglycerol--glycerol-3-phosphate 3-phosphatidyltransferase synthesizes phosphatidylglycerophosphate (PGP). Sixth, phosphatidylglycerophosphatase and protein-tyrosine phosphatase dephosphorylates PGP to form phosphatidylglycerol (PG). Last, cardiolipin synthase catalyzes the synthesis of cardiolipin by transferring a phosphatidyl group from a second CDP-diacylglycerol to PG. It requires a divalent metal cation cofactor. Newly synthesized cardiolipins undergo remodeling, a process carried out by the enzyme tafazzin. A mutated tafazzin gene disrupts this post-synthetic remodeling and causes Barth syndrome (BTHS), an X-linked human disease (PMID: 16973164). BTHS patients seem to lack acyl specificity and consequently, many potential cardiolipin species can exist (PMID: 16226238).

References
PMID 16678169, PMID 21173190, PMID 22409430, PMID 18238778, PMID 16460752, PMID 24549054, PMID 7772607, PMID 14702039, PMID 17974005